One subsystem of AGORA2 Streptococcus agalactiae GB00986, a genome-scale metabolic model of Streptococcus agalactiae GB00986, version 2.01: 6 reactions and 7 genes.

1. 3-Ethylmalate glyoxylate-lyase (CoA-butanoylating)
   3-Ethylmalate + Coenzyme A + proton <=> Butanoyl-CoA + glyoxylate + Water  (cytosol)
   Genes: WP_000586353.1

2. Glyoxylate Oxidase
   glyoxylate + Water + Nicotinamide adenine dinucleotide => 2 proton + Nicotinamide adenine dinucleotide - reduced + oxalate(2-)  (cytosol)
   Genes: WP_000323650.1
   MetaNetX MNXR100304

3. Glycolate dehydrogenase (NAD), EC 1.1.1.26
   glyoxylate + proton + Nicotinamide adenine dinucleotide - reduced => glycolate + Nicotinamide adenine dinucleotide  (cytosol)
   Genes: (SAG0376_RS116870 and SAG0376_RS116870) or SAG0376_RS116870
   MetaNetX MNXR2759

4. Glycolate Dehydrogenase (NADP), EC 1.1.1.79
   glyoxylate + proton + Nicotinamide adenine dinucleotide phosphate - reduced => glycolate + Nicotinamide adenine dinucleotide phosphate  (cytosol)
   Genes: SAG0376_RS116870 and SAG0376_RS116870
   Rhea 10995; KEGG R00465; MetaNetX MNXR100332

5. Glycoaldehyde:CO2 ligase, EC 4.1.1.40
   Carbon dioxide + glycolaldehyde => proton + 3-hydroxypyruvate  (cytosol)
   Genes: SAG0376_RS120040 or WP_000660664.1
   MetaNetX MNXR3013

6. hydroxypyruvate isomerase, EC 5.3.1.22
   3-hydroxypyruvate <=> 2-Hydroxy-3-oxopropanoate  (cytosol)
   Genes: WP_000686152.1 or lacA [WP_000152527.1]
   MetaNetX MNXR3014

Subsystem: Glyoxylate and dicarboxylate metabolism